Metabolism of other amino acids in Homo sapiens
Subsystem of blankName (QuantitativeBiology/ai-hackathon-humangem), a genome-scale metabolic model of Homo sapiens. It holds 23 reactions and 28 genes.

reaction | equation | compartment | EC | gene rule | PMID
MAR07128: ATP:selenate adenylyltransferase | ATP + H+ + selenate -> adenylylselenate + PPi | cytosol | 2.7.7.4 | PAPSS1 or PAPSS2 | -
MAR07129: ATP:adenylylsulfate 3'-phosphotransferase | adenylylselenate + ATP -> 3-phosphoadenylylselenate + ADP + H+ | cytosol | 2.7.1.25 | PAPSS1 or PAPSS2 | -
MAR07130 | 3-phosphoadenylylselenate + NADPH -> H+ + NADP+ + PAP + selenite | cytosol | - | - | -
MAR07131: hydrogen selenide:NADP+ oxidoreductase | 4 H+ + 3 NADPH + selenite <-> 3 H2O + 3 NADP+ + selenide | cytosol | 1.8.1.9 | TXNRD2 or TXNRD3 or TXNRD1 | -
MAR07132: ATP:selenide, water phosphotransferase | ATP + H2O + selenide -> AMP + Pi + selenophosphate | cytosol | 2.7.9.3 | SEPHS1 or SEPHS2 | -
MAR07133: L-selenocysteine selenide-lyase (L-alanine-forming) | alanine + H+ + pyridoxal-phosphate + selenide <-> pyridoxine-phosphate + selenocysteine | cytosol | 4.4.1.16 | SCLY | -
MAR07134: Selenocystathionine Lysteine-lyase (deaminating) | H2O + selenocystathionine <-> 2-oxobutyrate + H+ + NH3 + selenocysteine | cytosol | 4.4.1.1 | CTH | -
MAR07137: Selenomethionine methanethiol-lyase (deaminating) | H2O + selenomethionine <-> 2-oxobutyrate + H+ + methaneselenol + NH3 | cytosol | 4.4.1.1 | CTH | -
MAR07140: S-Adenosyl-L-methionine:thiol S-methyltransferase | H+ + SAH + se-methyl-L-selenocysteine <-> SAM + selenocysteine | cytosol | 2.1.1.9 | - | -
MAR07135: L-Serine hydro-lyase (adding homocysteine) | H2O + selenocystathionine -> selenohomocysteine + serine | cytosol | 4.2.1.22 | CBS | -
MAR07136: Se-Adenosylselenohomocysteine hydrolase | H2O + se-adenosyl-L-selenohomocysteine <-> adenosine + selenohomocysteine | cytosol | 3.3.1.1 | AHCY or AHCYL2 | -
MAR07138 | H+ + NADPH + O2 + selenomethionine -> H2O + NADP+ + selenomethionine-se-oxide | cytosol | 1.14.13.8 | FMO3 or FMO1 or FMO4 or FMO2 or FMO5 | 17173378, 15037206
MAR07139: ATP:L-selenomethione S-adenosyltransferase | ATP + H2O + selenomethionine <-> Pi + PPi + se-adenosylselenomethionine | cytosol | 2.5.1.6 | MAT2B or MAT1A or MAT2A | -
MAR07141: Se-methyl-L-selenocysteine methaneselenol-lyase (deaminating | H2O + se-methyl-L-selenocysteine -> H+ + methaneselenol + NH3 + pyruvate | cytosol | 4.4.1.16 | SCLY | -
MAR07620: Selenomethionine:tRNAMet ligase (AMP-forming) | ATP + selenomethionine + tRNA(met) -> AMP + PPi + selenomethionyl-tRNA(met) | cytosol | 6.1.1.10 | MARS1 or MARS2 | -
MAR07647: D-alanine:oxygen oxidoreductase (deaminating) | D-alanine + FAD + H2O -> FADH2 + H+ + NH3 + pyruvate | peroxisome | 1.4.3.3 | DAO | -
MAR08640 | DNA + se-adenosylselenomethionine -> DNA-5-methylcytosine + H+ + se-adenosyl-L-selenohomocysteine | nucleus | 2.1.1.37 | (DNMT3B and DNMT1) or TRDMT1 or DNMT3A or DNMT3L | -
MAR08689: D-Arginine:oxygen oxidoreductase (deaminating) | D-arginine + FAD + H2O -> 5-guanidino-2-oxopentanoate + FADH2 + H+ + NH3 | peroxisome | 1.4.3.3 | DAO | -
MAR08690: D-Ornithine:oxygen oxidoreductase (deaminating) | D-ornithine + FAD + H2O -> 5-amino-2-oxopentanoic acid + FADH2 + H+ + NH3 | peroxisome | 1.4.3.3 | DAO | -
MAR04011: Methionine Synthase | 5-methyl-THF + selenohomocysteine -> H+ + THF + selenomethionine | nucleus | 2.1.1.13 | - | -
MAR04013: Methionine Synthase | 5-methyl-THF + selenohomocysteine -> H+ + selenomethionine + THF | endoplasmic reticulum | 2.1.1.13 | - | -
MAR04009: Flavin-Containing Monooxygenase | H+ + NADPH + O2 + selenomethionine -> H2O + NADP+ + selenomethionine-se-oxide | endoplasmic reticulum | 1.14.13.8 | FMO3 or FMO1 or FMO4 or FMO2 or FMO5 | -
MAR13083 | H+ + hypotaurine + NADH + O2 -> H2O + NAD+ + taurine | cytosol | - | FMO1 | 32156684